Zeatin biosynthesis in Caenorhabditis elegans
Subsystem of Path2Models BMID000000141468, a genome-scale metabolic model of Caenorhabditis elegans. It holds 1 reaction and 1 gene.
The model assigns no subsystems; reactions are grouped by the KEGG pathway of their KEGG reaction, so a group may be only a fragment of its pathway. Arrows are two-way because the pipeline did not curate directions.

reaction | equation | compartment | EC | gene rule | PMID
MNXR59223_i: delta2-isopentenyl-diphosphate:tRNA isopentenyltransferase | Dimethylallyl diphosphate + polynucleotide <=> diphosphate(3-) + tRNA containing 6-isopentenyladenosine | intracellular | 2.5.1.75, 2.5.1.8 | CELE_ZC395_6 | -